Transport, Inner Membrane in Comamonas testosteroni TK102 (part 2 of 2)
Subsystem of EMBL GEMs Comamonas testosteroni TK102, a genome-scale metabolic model of Comamonas testosteroni TK102. It holds 188 reactions and 125 genes.
The model file names no subsystems; reactions are grouped by the subsystem or pathway that their identifiers have in BiGG, VMH, KEGG or MetaCyc, so a group may be only a fragment of its pathway.

reaction | equation | compartment | EC | gene rule | PMID
L_LACt2rpp: L-lactate reversible transport via proton symport (periplasm) | H+ [periplasm] + L-Lactate [periplasm] <=> H+ [cytosol] + L-Lactate [cytosol] | several | - | WP_043371040.1 or WP_043371041.1 | -
MALDt2_2pp: D-Malate transport via proton symport (2 H) (periplasm) | 2 H+ [periplasm] + D-Malate [periplasm] => 2 H+ [cytosol] + D-Malate [cytosol] | several | - | WP_003060690.1 | -
MALt2_2pp: Malate transport via proton symport (2 H) (periplasm) | 2 H+ [periplasm] + L-Malate [periplasm] => 2 H+ [cytosol] + L-Malate [cytosol] | several | - | WP_003060690.1 | -
MEOHtrpp: Methanol reversible transport via diffusion (periplasm) | Methanol [periplasm] <=> Methanol [cytosol] | several | - | none (spontaneous) | -
MSO3abcpp: Methanesulfonate transport via ABC system (periplasm) | ATP [cytosol] + H2O [cytosol] + Methanesulfonate [periplasm] => ADP [cytosol] + H+ [cytosol] + Methanesulfonate [cytosol] + Phosphate [cytosol] | several | - | (WP_003052057.1 and WP_043374823.1 and WP_043374827.1) or (WP_003052210.1 and WP_003057529.1 and WP_043375722.1) or (WP_003053509.1 and WP_019043991.1 and WP_043372758.1) or (WP_003053509.1 and WP_019043991.1 and WP_043373905.1) or (WP_019043991.1 and WP_034401197.1 and WP_043372758.1) or (WP_019043991.1 and WP_043373905.1 and WP_043373907.1) | -
NH4t4pp: Ammonium transport out via K+ antiport (periplasm) | Potassium [cytosol] + Ammonium [periplasm] => Ammonium [cytosol] + Potassium [periplasm] | several | - | WP_019042747.1 or WP_043370451.1 | -
NO3abcpp: Nitrate transport via ABC system (periplasm) | ATP [cytosol] + H2O [cytosol] + Nitrate [periplasm] => ADP [cytosol] + H+ [cytosol] + Nitrate [cytosol] + Phosphate [cytosol] | several | 3.6.3.26 | WP_043370817.1 and WP_050785879.1 | -
OAAt2_2pp: Oxaloacetate transport via proton symport 2 H  periplasm | 2 H+ [periplasm] + Oxaloacetate [periplasm] => 2 H+ [cytosol] + Oxaloacetate [cytosol] | several | - | WP_003060690.1 or WP_043372299.1 | -
OROTt2_2pp: Orotate transport via proton symport (2 H) (periplasm) | 2 H+ [periplasm] + Orotate [periplasm] => 2 H+ [cytosol] + Orotate [cytosol] | several | - | WP_003060690.1 | -
OXFOt4pp: Oxalate:Formate antiporter (periplasm) | Formate [cytosol] + Oxalate [periplasm] <=> Oxalate [cytosol] + Formate [periplasm] | several | - | - | -
PA120abcpp: Phosphatidate transport via ABC system (n-C12:0, periplasm) | ATP [cytosol] + H2O [cytosol] + 1,2-didodecanoyl-sn-glycerol 3-phosphate [cytosol] => ADP [cytosol] + H+ [cytosol] + Phosphate [cytosol] + 1,2-didodecanoyl-sn-glycerol 3-phosphate [periplasm] | several | - | WP_029158447.1 or WP_043371916.1 | -
PA140abcpp: Phosphatidate transport via ABC system (n-C14:0, periplasm) | ATP [cytosol] + H2O [cytosol] + 1,2-ditetradecanoyl-sn-glycerol 3-phosphate [cytosol] => ADP [cytosol] + H+ [cytosol] + Phosphate [cytosol] + 1,2-ditetradecanoyl-sn-glycerol 3-phosphate [periplasm] | several | - | WP_029158447.1 or WP_043371916.1 | -
PA141abcpp: Phosphatidate transport via ABC system (n-C14:1, periplasm) | ATP [cytosol] + H2O [cytosol] + 1,2-ditetradec-7-enoyl-sn-glycerol 3-phosphate [cytosol] => ADP [cytosol] + H+ [cytosol] + Phosphate [cytosol] + 1,2-ditetradec-7-enoyl-sn-glycerol 3-phosphate [periplasm] | several | - | WP_029158447.1 or WP_043371916.1 | -
PA160abcpp: Phosphatidate transport via ABC system (n-C16:0, periplasm) | ATP [cytosol] + H2O [cytosol] + 1,2-dihexadecanoyl-sn-glycerol 3-phosphate [cytosol] => ADP [cytosol] + H+ [cytosol] + Phosphate [cytosol] + 1,2-dihexadecanoyl-sn-glycerol 3-phosphate [periplasm] | several | - | WP_029158447.1 or WP_043371916.1 | -
PA161abcpp: Phosphatidate transport via ABC system (n-C16:1, periplasm) | ATP [cytosol] + H2O [cytosol] + 1,2-dihexadec-9-enoyl-sn-glycerol 3-phosphate [cytosol] => ADP [cytosol] + H+ [cytosol] + Phosphate [cytosol] + 1,2-dihexadec-9-enoyl-sn-glycerol 3-phosphate [periplasm] | several | - | WP_029158447.1 or WP_043371916.1 | -
PA180abcpp: Phosphatidate transport via ABC system (n-C18:0, periplasm) | ATP [cytosol] + H2O [cytosol] + 1,2-dioctadecanoyl-sn-glycerol 3-phosphate [cytosol] => ADP [cytosol] + H+ [cytosol] + Phosphate [cytosol] + 1,2-dioctadecanoyl-sn-glycerol 3-phosphate [periplasm] | several | - | WP_029158447.1 or WP_043371916.1 | -
PA181abcpp: Phosphatidate transport via ABC system (n-C18:1, periplasm) | ATP [cytosol] + H2O [cytosol] + 1,2-dioctadec-11-enoyl-sn-glycerol 3-phosphate [cytosol] => ADP [cytosol] + H+ [cytosol] + Phosphate [cytosol] + 1,2-dioctadec-11-enoyl-sn-glycerol 3-phosphate [periplasm] | several | - | WP_029158447.1 or WP_043371916.1 | -
PACt3: Phenylacetic acid transport via sodium symport MSF | Sodium [periplasm] + Phenylacetic acid [periplasm] <=> Sodium [cytosol] + Phenylacetic acid [cytosol] | several | - | WP_003059048.1 | -
PE120abcpp: Phosphatidylethanolamine transport via ABC system (n-C12:0, periplasm) | ATP [cytosol] + H2O [cytosol] + Phosphatidylethanolamine (didodecanoyl, n-C12:0) [cytosol] => ADP [cytosol] + H+ [cytosol] + Phosphate [cytosol] + Phosphatidylethanolamine (didodecanoyl, n-C12:0) [periplasm] | several | - | WP_029158447.1 or WP_043371916.1 | -
PE140abcpp: Phosphatidylethanolamine transport via ABC system (n-C14:0, periplasm) | ATP [cytosol] + H2O [cytosol] + Phosphatidylethanolamine (ditetradecanoyl, n-C14:0) [cytosol] => ADP [cytosol] + H+ [cytosol] + Phosphate [cytosol] + Phosphatidylethanolamine (ditetradecanoyl, n-C14:0) [periplasm] | several | - | WP_029158447.1 or WP_043371916.1 | -
PE141abcpp: Phosphatidylethanolamine transport via ABC system (n-C14:1, periplasm) | ATP [cytosol] + H2O [cytosol] + Phosphatidylethanolamine (ditetradec-7-enoyl, n-C14:1) [cytosol] => ADP [cytosol] + H+ [cytosol] + Phosphate [cytosol] + Phosphatidylethanolamine (ditetradec-7-enoyl, n-C14:1) [periplasm] | several | - | WP_029158447.1 or WP_043371916.1 | -
PE160abcpp: Phosphatidylethanolamine transport via ABC system (n-C16:0, periplasm) | ATP [cytosol] + H2O [cytosol] + Phosphatidylethanolamine (dihexadecanoyl, n-C16:0) [cytosol] => ADP [cytosol] + H+ [cytosol] + Phosphate [cytosol] + Phosphatidylethanolamine (dihexadecanoyl, n-C16:0) [periplasm] | several | - | WP_029158447.1 or WP_043371916.1 | -
PE161abcpp: Phosphatidylethanolamine transport via ABC system (n-C16:1, periplasm) | ATP [cytosol] + H2O [cytosol] + Phosphatidylethanolamine (dihexadec-9enoyl, n-C16:1) [cytosol] => ADP [cytosol] + H+ [cytosol] + Phosphate [cytosol] + Phosphatidylethanolamine (dihexadec-9enoyl, n-C16:1) [periplasm] | several | - | WP_029158447.1 or WP_043371916.1 | -
PE180abcpp: Phosphatidylethanolamine transport via ABC system (n-C18:0, periplasm) | ATP [cytosol] + H2O [cytosol] + Phosphatidylethanolamine (dioctadecanoyl, n-C18:0) [cytosol] => ADP [cytosol] + H+ [cytosol] + Phosphate [cytosol] + Phosphatidylethanolamine (dioctadecanoyl, n-C18:0) [periplasm] | several | - | WP_029158447.1 or WP_043371916.1 | -
PE181abcpp: Phosphatidylethanolamine transport via ABC system (n-C18:1, periplasm) | ATP [cytosol] + H2O [cytosol] + Phosphatidylethanolamine (dioctadec-11-enoyl, n-C18:1) [cytosol] => ADP [cytosol] + H+ [cytosol] + Phosphate [cytosol] + Phosphatidylethanolamine (dioctadec-11-enoyl, n-C18:1) [periplasm] | several | - | WP_029158447.1 or WP_043371916.1 | -
PG120abcpp: Phosphatidylglycerol transport via ABC system (n-C12:0, periplasm) | ATP [cytosol] + H2O [cytosol] + Phosphatidylglycerol (didodecanoyl, n-C12:0) [cytosol] => ADP [cytosol] + H+ [cytosol] + Phosphate [cytosol] + Phosphatidylglycerol (didodecanoyl, n-C12:0) [periplasm] | several | - | WP_029158447.1 or WP_043371916.1 | -
PG140abcpp: Phosphatidylglycerol transport via ABC system (n-C14:0, periplasm) | ATP [cytosol] + H2O [cytosol] + Phosphatidylglycerol (ditetradecanoyl, n-C14:0) [cytosol] => ADP [cytosol] + H+ [cytosol] + Phosphate [cytosol] + Phosphatidylglycerol (ditetradecanoyl, n-C14:0) [periplasm] | several | - | WP_029158447.1 or WP_043371916.1 | -
PG141abcpp: Phosphatidylglycerol transport via ABC system (n-C14:1, periplasm) | ATP [cytosol] + H2O [cytosol] + Phosphatidylglycerol (ditetradec-7-enoyl, n-C14:1) [cytosol] => ADP [cytosol] + H+ [cytosol] + Phosphate [cytosol] + Phosphatidylglycerol (ditetradec-7-enoyl, n-C14:1) [periplasm] | several | - | WP_029158447.1 or WP_043371916.1 | -
PG160abcpp: Phosphatidylglycerol transport via ABC system (n-C16:0, periplasm) | ATP [cytosol] + H2O [cytosol] + Phosphatidylglycerol (dihexadecanoyl, n-C16:0) [cytosol] => ADP [cytosol] + H+ [cytosol] + Phosphate [cytosol] + Phosphatidylglycerol (dihexadecanoyl, n-C16:0) [periplasm] | several | - | WP_029158447.1 or WP_043371916.1 | -
PG161abcpp: Phosphatidylglycerol transport via ABC system (n-C16:1, periplasm) | ATP [cytosol] + H2O [cytosol] + Phosphatidylglycerol (dihexadec-9-enoyl, n-C16:1) [cytosol] => ADP [cytosol] + H+ [cytosol] + Phosphate [cytosol] + Phosphatidylglycerol (dihexadec-9-enoyl, n-C16:1) [periplasm] | several | - | WP_029158447.1 or WP_043371916.1 | -
PG180abcpp: Phosphatidylglycerol transport via ABC system (n-C18:0, periplasm) | ATP [cytosol] + H2O [cytosol] + Phosphatidylglycerol (dioctadecanoyl, n-C18:0) [cytosol] => ADP [cytosol] + H+ [cytosol] + Phosphate [cytosol] + Phosphatidylglycerol (dioctadecanoyl, n-C18:0) [periplasm] | several | - | WP_029158447.1 or WP_043371916.1 | -
PG181abcpp: Phosphatidylglycerol transport via ABC system (n-C18:1, periplasm) | ATP [cytosol] + H2O [cytosol] + Phosphatidylglycerol (dioctadec-11-enoyl, n-C18:1) [cytosol] => ADP [cytosol] + H+ [cytosol] + Phosphate [cytosol] + Phosphatidylglycerol (dioctadec-11-enoyl, n-C18:1) [periplasm] | several | - | WP_029158447.1 or WP_043371916.1 | -
PGP120abcpp: Phosphatidylglycerophosphate transport via ABC system (n-C12:0, periplasm) | ATP [cytosol] + H2O [cytosol] + Phosphatidylglycerophosphate (didodecanoyl, n-C12:0) [cytosol] => ADP [cytosol] + H+ [cytosol] + Phosphate [cytosol] + Phosphatidylglycerophosphate (didodecanoyl, n-C12:0) [periplasm] | several | - | WP_029158447.1 or WP_043371916.1 | -
PGP140abcpp: Phosphatidylglycerophosphate transport via ABC system (n-C14:0, periplasm) | ATP [cytosol] + H2O [cytosol] + Phosphatidylglycerophosphate (ditetradecanoyl, n-C14:0) [cytosol] => ADP [cytosol] + H+ [cytosol] + Phosphate [cytosol] + Phosphatidylglycerophosphate (ditetradecanoyl, n-C14:0) [periplasm] | several | - | WP_029158447.1 or WP_043371916.1 | -
PGP141abcpp: Phosphatidylglycerophosphate transport via ABC system (n-C14:1, periplasm) | ATP [cytosol] + H2O [cytosol] + Phosphatidylglycerophosphate (ditetradec-7-enoyl, n-C14:1) [cytosol] => ADP [cytosol] + H+ [cytosol] + Phosphate [cytosol] + Phosphatidylglycerophosphate (ditetradec-7-enoyl, n-C14:1) [periplasm] | several | - | WP_029158447.1 or WP_043371916.1 | -
PGP160abcpp: Phosphatidylglycerophosphate transport via ABC system (n-C16:0, periplasm) | ATP [cytosol] + H2O [cytosol] + Phosphatidylglycerophosphate (dihexadecanoyl, n-C16:0) [cytosol] => ADP [cytosol] + H+ [cytosol] + Phosphate [cytosol] + Phosphatidylglycerophosphate (dihexadecanoyl, n-C16:0) [periplasm] | several | - | WP_029158447.1 or WP_043371916.1 | -
PGP161abcpp: Phosphatidylglycerophosphate transport via ABC system (n-C16:1, periplasm) | ATP [cytosol] + H2O [cytosol] + Phosphatidylglycerophosphate (dihexadec-9-enoyl, n-C16:1) [cytosol] => ADP [cytosol] + H+ [cytosol] + Phosphate [cytosol] + Phosphatidylglycerophosphate (dihexadec-9-enoyl, n-C16:1) [periplasm] | several | - | WP_029158447.1 or WP_043371916.1 | -
PGP180abcpp: Phosphatidylglycerophosphate transport via ABC system (n-C18:0, periplasm) | ATP [cytosol] + H2O [cytosol] + Phosphatidylglycerophosphate (dioctadecanoyl, n-C18:0) [cytosol] => ADP [cytosol] + H+ [cytosol] + Phosphate [cytosol] + Phosphatidylglycerophosphate (dioctadecanoyl, n-C18:0) [periplasm] | several | - | WP_029158447.1 or WP_043371916.1 | -
PGP181abcpp: Phosphatidylglycerophosphate transport via ABC system (n-C18:1, periplasm) | ATP [cytosol] + H2O [cytosol] + Phosphatidylglycerophosphate (dioctadec-11-enoyl, n-C18:1) [cytosol] => ADP [cytosol] + H+ [cytosol] + Phosphate [cytosol] + Phosphatidylglycerophosphate (dioctadec-11-enoyl, n-C18:1) [periplasm] | several | - | WP_029158447.1 or WP_043371916.1 | -
PHEt2rpp: L-phenylalanine reversible transport via proton symport (periplasm) | H+ [periplasm] + L-Phenylalanine [periplasm] <=> H+ [cytosol] + L-Phenylalanine [cytosol] | several | - | WP_003052550.1 or WP_034379700.1 or WP_043375940.1 | -
PIt7ipp: Phosphate transport in via three Na+ symporter (periplasm) | 3 Sodium [periplasm] + Phosphate [periplasm] => 3 Sodium [cytosol] + Phosphate [cytosol] | several | - | WP_003058269.1 | -
PPAt2pp: H+/Propionate symporter (periplasm) | H+ [periplasm] + Propionate (n-C3:0) [periplasm] => H+ [cytosol] + Propionate (n-C3:0) [cytosol] | several | - | WP_003057630.1 | -
PPAt4pp: Na+/Propionate symporter (periplasm) | Sodium [periplasm] + Propionate (n-C3:0) [periplasm] => Sodium [cytosol] + Propionate (n-C3:0) [cytosol] | several | - | WP_003057630.1 or WP_043375802.1 | -
PPOHt2pp: Propanol transport in via proton symport (periplasm) | H+ [periplasm] + 1-Propanol [periplasm] => H+ [cytosol] + 1-Propanol [cytosol] | several | - | - | -
PROabcpp: L-proline transport via ABC system (periplasm) | ATP [cytosol] + H2O [cytosol] + L-Proline [periplasm] => ADP [cytosol] + H+ [cytosol] + Phosphate [cytosol] + L-Proline [cytosol] | several | - | WP_034400750.1 and WP_043371659.1 and WP_043371663.1 | -
PROt2rpp: L-proline reversible transport via proton symport (periplasm) | H+ [periplasm] + L-Proline [periplasm] <=> H+ [cytosol] + L-Proline [cytosol] | several | - | WP_003058587.1 or WP_003059046.1 or WP_043374451.1 | -
PROGLYabcpp: L-Prolinylglycine (Pro-Gly) transport via ABC system (periplasm) | ATP [cytosol] + H2O [cytosol] + L-Prolinylglycine [periplasm] => ADP [cytosol] + H+ [cytosol] + Phosphate [cytosol] + L-Prolinylglycine [cytosol] | several | - | (WP_003058462.1 and WP_003058889.1 and WP_034364225.1 and WP_043370803.1 and WP_043370804.1) or (WP_003058462.1 and WP_003058889.1 and WP_043370803.1 and WP_043370804.1 and WP_043372159.1) or (WP_003058878.1 and WP_003058889.1 and WP_043370803.1 and WP_043370804.1 and WP_043372159.1) | -
PROt4pp: Na+/Proline-L symporter (periplasm) | Sodium [periplasm] + L-Proline [periplasm] => Sodium [cytosol] + L-Proline [cytosol] | several | - | WP_043375802.1 | -
PYRt2rpp: Pyruvate reversible transport via proton symport (periplasm) | H+ [periplasm] + Pyruvate [periplasm] <=> H+ [cytosol] + Pyruvate [cytosol] | several | - | WP_003057630.1 | -
PYRt4pp: Pyruvate transport via sodium symport | Sodium [periplasm] + Pyruvate [periplasm] => Sodium [cytosol] + Pyruvate [cytosol] | several | - | WP_003057630.1 | -
SALCHS4abcpp: Salmochelin S4 transport via ABC system periplasm | ATP [cytosol] + H2O [cytosol] + Salmochelin-S4 [cytosol] => ADP [cytosol] + H+ [cytosol] + Phosphate [cytosol] + Salmochelin-S4 [periplasm] | several | - | WP_051962292.1 | -
SERt2rpp: L-serine reversible transport via proton symport (periplasm) | H+ [periplasm] + L-Serine [periplasm] <=> H+ [cytosol] + L-Serine [cytosol] | several | - | - | -
SERt4pp: L-serine via sodium symport (periplasm) | Sodium [periplasm] + L-Serine [periplasm] => Sodium [cytosol] + L-Serine [cytosol] | several | - | WP_043373707.1 | -
SO3abcpp: Sulfite transport via ABC system (periplasm) | ATP [cytosol] + H2O [cytosol] + Sulfite [periplasm] => ADP [cytosol] + H+ [cytosol] + Phosphate [cytosol] + Sulfite [cytosol] | several | - | WP_003053504.1 and WP_003055644.1 and WP_003055646.1 and WP_003055648.1 | -
SPMDt3pp: Spermidine transport out via proton antiport (periplasm) | Spermidine [cytosol] + H+ [periplasm] => H+ [cytosol] + Spermidine [periplasm] | several | - | WP_003053292.1 | -
SUCCt2_2pp: Succinate transport via proton symport (2 H) (periplasm) | 2 H+ [periplasm] + Succinate [periplasm] => 2 H+ [cytosol] + Succinate [cytosol] | several | - | WP_003060690.1 | -
SULFACabcpp: Sulfoacetate transport via ABC system (periplasm) | ATP [cytosol] + H2O [cytosol] + Sulfoacetate [periplasm] => ADP [cytosol] + H+ [cytosol] + Phosphate [cytosol] + Sulfoacetate [cytosol] | several | - | (WP_003052210.1 and WP_003057529.1 and WP_043375722.1) or (WP_003053509.1 and WP_019043991.1 and WP_043372758.1) or (WP_003053509.1 and WP_019043991.1 and WP_043373905.1) or (WP_019043991.1 and WP_034401197.1 and WP_043372758.1) | -
TARTRDtpp: D Tartrate facilitated transport periplasm | D-tartrate [periplasm] <=> D-tartrate [cytosol] | several | - | - | -
TAURabcpp: Taurine transport via ABC system (periplasm) | ATP [cytosol] + H2O [cytosol] + Taurine [periplasm] => ADP [cytosol] + H+ [cytosol] + Phosphate [cytosol] + Taurine [cytosol] | several | 3.6.3.36 | (WP_003050764.1 and WP_003052057.1 and WP_043374827.1) or (WP_003052057.1 and WP_043374823.1 and WP_043374827.1) or (WP_003052210.1 and WP_003057529.1 and WP_043375722.1) or (WP_019043991.1 and WP_043373905.1 and WP_043373907.1) | -
TRPt2rpp: L-tryptophan reversible transport via proton symport (periplasm) | H+ [periplasm] + L-Tryptophan [periplasm] <=> H+ [cytosol] + L-Tryptophan [cytosol] | several | - | WP_003052550.1 or WP_043375940.1 | -
TYRt2rpp: L-tyrosine reversible transport via proton symport (periplasm) | H+ [periplasm] + L-Tyrosine [periplasm] <=> H+ [cytosol] + L-Tyrosine [cytosol] | several | - | WP_003052550.1 or WP_034379700.1 or WP_043375940.1 | -
UHBZ1t_pp: UHBZ1t LPAREN pp RPAREN | H+ [periplasm] + 4-Hydroxybenzoate [periplasm] <=> 4-Hydroxybenzoate [cytosol] + H+ [cytosol] | several | - | WP_003053677.1 | -
URAt2pp: Uracil transport in via proton symport (periplasm) | H+ [periplasm] + Uracil [periplasm] => H+ [cytosol] + Uracil [cytosol] | several | - | WP_003059874.1 | -
VALabcpp: L-valine transport via ABC system (periplasm) | ATP [cytosol] + H2O [cytosol] + L-Valine [periplasm] => ADP [cytosol] + H+ [cytosol] + Phosphate [cytosol] + L-Valine [cytosol] | several | - | (WP_003050783.1 and WP_003050785.1 and WP_003058217.1 and WP_043371146.1 and WP_043371151.1) or (WP_003050788.1 and WP_003052646.1 and WP_003058215.1 and WP_003058219.1 and WP_003058220.1) or (WP_003055476.1 and WP_003055478.1 and WP_003055480.1 and WP_003055481.1 and WP_003055483.1) or (WP_003055476.1 and WP_003055478.1 and WP_003055481.1 and WP_003055483.1 and WP_043370561.1) or (WP_003055476.1 and WP_003055478.1 and WP_003055481.1 and WP_003055483.1 and WP_043373754.1) | -
VALt2rpp: L-valine reversible transport via proton symport (periplasm) | H+ [periplasm] + L-Valine [periplasm] <=> H+ [cytosol] + L-Valine [cytosol] | several | - | WP_003058223.1 | -
VANKpp: Vanillateproton symport transport | H+ [periplasm] + Vanillate [periplasm] <=> H+ [cytosol] + Vanillate [cytosol] | several | - | WP_003051096.1 | -
VNLNpp: Vanillinproton symport transport | H+ [periplasm] + Vanillin [periplasm] <=> H+ [cytosol] + Vanillin [cytosol] | several | - | WP_003051096.1 | -
ARBt2rpp: L-arabinose transport via proton symport (periplasm) | L-Arabinose [periplasm] + H+ [periplasm] <=> L-Arabinose [cytosol] + H+ [cytosol] | several | - | WP_043377121.1 | -
ARBt3ipp: L-arabinose transport via proton antiport (periplasm) | L-Arabinose [cytosol] + H+ [periplasm] => H+ [cytosol] + L-Arabinose [periplasm] | several | - | WP_043374418.1 | -
ARGabcpp: L-arginine transport via ABC system (periplasm) | ATP [cytosol] + H2O [cytosol] + L-Arginine [periplasm] => ADP [cytosol] + L-Arginine [cytosol] + H+ [cytosol] + Phosphate [cytosol] | several | 3.6.3.21 | IYN88_RS02740 [WP_003058677_1] and WP_043374178.1 | -
ARGt3pp: L-arginine transport out via proton antiport (cytoplasm to periplasm) | L-Arginine [cytosol] + H+ [periplasm] => H+ [cytosol] + L-Arginine [periplasm] | several | - | WP_043372297.1 | -
ASO4rt2rpp: Arsenate reversible transport via symport (periplasm) | H+ [periplasm] + Arsenate [periplasm] <=> Arsenate [cytosol] + H+ [cytosol] | several | - | WP_003058213.1 | -
ASO4t4pp: Arsenate transporter via sodium antiport (periplasm) | Arsenate [cytosol] + Sodium [periplasm] => Sodium [cytosol] + Arsenate [periplasm] | several | - | WP_013721778.1 | -
CRO4abcpp: Chromate transport via ABC system (periplasm) | ATP [cytosol] + H2O [cytosol] + Chromate [periplasm] => ADP [cytosol] + H+ [cytosol] + Phosphate [cytosol] + Chromate [cytosol] | several | - | WP_003053504.1 and WP_003055644.1 and WP_003055646.1 and WP_003055648.1 | -
CRO4t3pp: Chromate transport out via proton antiport (cytoplasm to periplasm) | H+ [periplasm] + Chromate [cytosol] => H+ [cytosol] + Chromate [periplasm] | several | - | WP_003053770.1 and WP_019042193.1 | -
CYSabc2pp: L-cysteine export via ABC system (cytoplasm to periplasm) | ATP [cytosol] + L-Cysteine [cytosol] + H2O [cytosol] => ADP [cytosol] + H+ [cytosol] + Phosphate [cytosol] + L-Cysteine [periplasm] | several | 3.6.3.21 | (WP_043374224.1 and WP_051962314.1) or (WP_051962292.1 and WP_051962314.1) | -
CYSabcpp: L-cysteine uptake via ABC system (periplasm) | ATP [cytosol] + H2O [cytosol] + L-Cysteine [periplasm] => ADP [cytosol] + L-Cysteine [cytosol] + H+ [cytosol] + Phosphate [cytosol] | several | 3.6.3.21 | IYN88_RS02740 [WP_003058677_1] and WP_003058680.1 and WP_043370889.1 | -
CYStpp: L-cysteine export via facilitated transport | L-Cysteine [cytosol] => L-Cysteine [periplasm] | several | - | WP_003052553.1 or WP_003052971.1 or WP_043003791.1 | -
DARBt2rpp: D-arabinose transport via proton symport (periplasm) | H+ [periplasm] + D Arabinose [periplasm] => H+ [cytosol] + D Arabinose [cytosol] | several | - | - | -
DARBt3ipp: D-arabinose transport via proton antiport (periplasm) | H+ [periplasm] + D Arabinose [cytosol] => H+ [cytosol] + D Arabinose [periplasm] | several | - | WP_043374418.1 | -
GTHRDabc2pp: Glutathione export via ABC system (cytoplasm to periplasm) | ATP [cytosol] + Reduced glutathione [cytosol] + H2O [cytosol] => ADP [cytosol] + H+ [cytosol] + Phosphate [cytosol] + Reduced glutathione [periplasm] | several | - | (WP_043374224.1 and WP_051962314.1) or (WP_051962292.1 and WP_051962314.1) | -
GTHRDabcpp: Reduced glutathione via ABC system (periplasm) | ATP [cytosol] + H2O [cytosol] + Reduced glutathione [periplasm] => ADP [cytosol] + Reduced glutathione [cytosol] + H+ [cytosol] + Phosphate [cytosol] | several | - | WP_003058458.1 and WP_003058459.1 and WP_043372163.1 and WP_080731626.1 | -
LCTSt3ipp: Lactose transport via proton aniport (periplasm) | Lactose [cytosol] + H+ [periplasm] => H+ [cytosol] + Lactose [periplasm] | several | - | WP_043374418.1 | -
LCTStpp: Lactose transport via proton symport (periplasm) | H+ [periplasm] + Lactose [periplasm] <=> H+ [cytosol] + Lactose [cytosol] | several | - | - | -
LYSabcpp: L-lysine transport via ABC system (periplasm) | ATP [cytosol] + H2O [cytosol] + L-Lysine [periplasm] => ADP [cytosol] + H+ [cytosol] + L-Lysine [cytosol] + Phosphate [cytosol] | several | 3.6.3.21 | IYN88_RS02740 [WP_003058677_1] and WP_043374178.1 | -
LYSt3pp: L-lysine transport out via proton antiport (cytoplasm to periplasm) | L-Lysine [cytosol] + H+ [periplasm] => H+ [cytosol] + L-Lysine [periplasm] | several | - | WP_043370943.1 or WP_043372297.1 | -
LYSt2pp: L-lysine transport in via proton symport (periplasm) | H+ [periplasm] + L-Lysine [periplasm] => H+ [cytosol] + L-Lysine [cytosol] | several | - | WP_019042564.1 | -
MELIBt2pp: Melibiose transport in via symport (periplasm) | H+ [periplasm] + Melibiose [periplasm] => H+ [cytosol] + Melibiose [cytosol] | several | - | - | -
MELIBt3ipp: Melibiose transport in via antiport (periplasm) | Melibiose [cytosol] + H+ [periplasm] => H+ [cytosol] + Melibiose [periplasm] | several | - | WP_043374418.1 | -
THRabcpp: L-threonine transport via ABC system (periplasm) | ATP [cytosol] + H2O [cytosol] + L-Threonine [periplasm] => ADP [cytosol] + H+ [cytosol] + Phosphate [cytosol] + L-Threonine [cytosol] | several | - | (WP_003055476.1 and WP_003055478.1 and WP_003055480.1 and WP_003055481.1 and WP_003055483.1) or (WP_003055476.1 and WP_003055478.1 and WP_003055481.1 and WP_003055483.1 and WP_043370561.1) or (WP_003055476.1 and WP_003055478.1 and WP_003055481.1 and WP_003055483.1 and WP_043373754.1) | -
THRt2pp: L-threonine efflux transport via proton antiport (periplasm) | L-Threonine [cytosol] + H+ [periplasm] => H+ [cytosol] + L-Threonine [periplasm] | several | - | WP_043372299.1 or WP_043373127.1 | -
THRt4pp: L-threonine  via sodium symport (periplasm) | Sodium [periplasm] + L-Threonine [periplasm] => Sodium [cytosol] + L-Threonine [cytosol] | several | - | WP_043373707.1 | -